Path2Models BMID000000140259: Aflatoxin biosynthesis
Organism: Bacillus amyloliquefaciens LL3
1 reaction and 6 genes.
The model assigns no subsystems; reactions are grouped by the KEGG pathway of their KEGG reaction, so a group may be only a fragment of its pathway. Arrows are two-way because the pipeline did not curate directions.

- H(+) + malonyl-CoA(5-) + ADP + phosphate ⇌ acetyl-CoA(4-) + ATP + bicarbonate in the intracellular. Acetyl-CoA:carbon-dioxide ligase (ADP-forming) (EC 6.4.1.2), encoded by LL3_02021 or LL3_02022 or LL3_02630 or LL3_02631 or LL3_03008 or LL3_03009.